One subsystem of Bacteroides ovatus SD CC 2a (cgj-tang/MAMBO_MCMC_run), a genome-scale metabolic model of Bacteroides xylanisolvens SD CC 2a: 15 reactions and 9 genes.
The model file names no subsystems; reactions are grouped by the subsystem or pathway that their identifiers have in BiGG, VMH, KEGG or MetaCyc, so a group may be only a fragment of its pathway.

reaction | equation | compartment | EC | gene rule | PMID
2,3-Cyclic UMP 3-nucleotidohydrolase | 2',3'-cyclic UMP(1-) + H2O => 3'-UMP(2-) + H+ | cytosol | 3.1.4.16 | 0000000.0.peg.3994 or 0000000.0.peg.906 | -
2,3-Cyclic CMP 3-nucleotidohydrolase | 2,3-Cyclic CMP + H2O => 3-cmp + H+ | cytosol | 3.1.4.16 | 0000000.0.peg.3994 or 0000000.0.peg.906 | -
2,3-Cyclic AMP 3-nucleotidohydrolase | 2,3-Cyclic AMP + H2O => 3'-AMP(2-) + H+ | cytosol | 3.1.4.16 | 0000000.0.peg.3994 or 0000000.0.peg.906 | -
2,3-Cyclic GMP 3-nucleotidohydrolase | 2,3-Cyclic GMP + H2O => 3-GMP + H+ | cytosol | 3.1.4.16 | 0000000.0.peg.3994 or 0000000.0.peg.906 | -
adenylate kinase (dTTP) | AMP + dTTP <=> ADP + dTDP | cytosol | - | 702444.3.peg.2906 | -
adenylate kinase (dUTP) | AMP + dUTP <=> ADP + dUDP | cytosol | - | 702444.3.peg.2906 | -
ATP:dUMP phosphotransferase | ATP + dUMP <=> ADP + dUDP | cytosol | 3.2.1.18 | 0000000.0.peg.3973 | -
adenylate kinase (CTP) | AMP + CTP <=> ADP + CDP | cytosol | - | 702444.3.peg.2906 | -
adenylate kinase (dATP) | AMP + dATP <=> ADP + dADP | cytosol | - | 702444.3.peg.2906 | -
ATP:AMP phosphotransferase Purine metabolism EC:2.7.4.11 | ATP + dAMP(2-) <=> ADP + dADP | cytosol | 2.7.4.11 | 0000000.0.peg.2906 | -
adenylate kinase (dCTP) | AMP + dCTP <=> ADP + dCDP | cytosol | - | 702444.3.peg.2906 | -
adenylate kinase (dGTP) | AMP + dGTP <=> ADP + dGDP | cytosol | - | 702444.3.peg.2906 | -
ITPcytidine 5-phosphotransferase | Cytidine + ITP(3-) => CMP + H+ + IDP(3-) | cytosol | 2.7.4.14 | 0000000.0.peg.1089 and 0000000.0.peg.3404 | -
UTPcytidine 5-phosphotransferase | Cytidine + UTP => CMP + H+ + UDP | cytosol | 2.7.1.48 | 0000000.0.peg.3628 or 0000000.0.peg.4225 | -
Uridine triphosphate:AMP phosphotransferase | AMP + UTP <=> ADP + UDP | cytosol | 2.7.4.10 | 702444.3.peg.2906 | -

Subsystem: Nucleotide interconversion